Path2Models BMID000000141361: Caprolactam degradation
Organism: Escherichia fergusonii (strain ATCC 35469 / DSM 13698 / CDC 0568-73)
2 reactions and 6 genes.
The model assigns no subsystems; reactions are grouped by the KEGG pathway of their KEGG reaction, so a group may be only a fragment of its pathway. Arrows are two-way because the pipeline did not curate directions.

1. (3S)-3-hydroxyacyl-CoA hydro-lyase, EC 4.2.1.17
   H2O + 2,3-didehydroadipoyl-CoA <=> 3-hydroxyadipyl-CoA  (intracellular)
   Genes: EFER_1603 or EFER_0823 or EFER_3635

2. (S)-3-hydroxyacyl-CoA:NAD+ oxidoreductase, EC 1.1.1.157, 1.1.1.35
   H(+) + NADH(2-) + 3-oxoadipyl-CoA(5-) <=> 3-hydroxyadipyl-CoA + NAD(+)  (intracellular)
   Genes: EFER_1601 or EFER_0823 or EFER_3635 or MetaCyc_GJJM_818_MONOMER or MetaCyc_GJJM_3641_MONOMER